MetaCyc:Calvin-Benson-Bassham cycle in an organism or community that the file does not name
Subsystem of Model Exported from COBRA Toolbox (emilpaulitz/PCM), a genome-scale metabolic model of an organism or community that the file does not name. It holds 11 reactions and 31 genes.

1. D-Fructose-1,6-bisphosphate 1-phosphohydrolase (R00762), EC 3.1.3.11
   H2O, water + Fructose 1,6-bisphosphate => Orthophosphate + 2 H+, proton + D-Fructose 6-phosphate  (chloroplast)
   Genes: LOC4332364 or lcl_NC_029258.1_prot_XP_015632363.1_1703

2. D-glyceraldehyde-3-phosphate:NADP+ oxidoreductase (phosphorylating) (R01063), EC 1.2.1.13, 1.2.1.59
   NADPH + H+, proton + 3-Phospho-D-glyceroyl phosphate => NADP+ + Orthophosphate + Glyceraldehyde 3-phosphate  (chloroplast)
   Genes: (lcl_NC_029259.1_prot_XP_015635988.1_1617 and lcl_NC_029258.1_prot_XP_015630808.1_345) or (lcl_NC_029258.1_prot_XP_015630808.1_345 and lcl_NC_029259.1_prot_XP_015635988.1_1617)

3. D-glyceraldehyde-3-phosphate aldose-ketose-isomerase (R01015), EC 5.3.1.1
   Glyceraldehyde 3-phosphate <=> Dihydroxyacetone phosphate  (chloroplast)
   Genes: LOC4347691

4. D-fructose-1,6-bisphosphate D-glyceraldehyde-3-phosphate-lyase (glycerone-phosphate-forming) (R01068), EC 4.1.2.13
   Fructose 1,6-bisphosphate <=> 4 H+, proton + Dihydroxyacetone phosphate + Glyceraldehyde 3-phosphate  (chloroplast)
   Genes: LOC4326074 or LOC4349897 or lcl_NC_029256.1_prot_XP_015643260.1_191 or lcl_NC_029266.1_prot_XP_015616895.1_590

5. D-Fructose 6-phosphate:D-glyceraldehyde-3-phosphate glycolaldehyde transferase (R01067), EC 2.2.1.1
   D-Fructose 6-phosphate + Glyceraldehyde 3-phosphate <=> 2 H+, proton + Xylulose 5-phosphate + Erythrose 4-phosphate  (chloroplast)
   Genes: LOC4335330 or LOC4340025 or lcl_NC_029261.1_prot_XP_015643207.1_304

6. D-Ribulose-5-phosphate 3-epimerase (R01529), EC 5.1.3.1
   Ribulose 5-phosphate <=> Xylulose 5-phosphate  (chloroplast)
   Genes: LOC4331761 or lcl_NC_029258.1_prot_XP_015630737.1_772

7. sedoheptulose 1,7-bisphosphate D-glyceraldehyde-3-phosphate-lyase (R01829), EC 4.1.2.13
   Sedoheptulose 1,7-bisphosphate <=> Dihydroxyacetone phosphate + Erythrose 4-phosphate  (chloroplast)
   Genes: LOC4326074 or LOC4349897 or lcl_NC_029256.1_prot_XP_015643260.1_191 or lcl_NC_029266.1_prot_XP_015616895.1_590

8. Sedoheptulose 1,7-bisphosphate 1-phosphohydrolase (R01845), EC 3.1.3.11, 3.1.3.37
   H2O, water + Sedoheptulose 1,7-bisphosphate => Orthophosphate + Sedoheptulose 7-phosphate  (chloroplast)
   Genes: LOC4332364 or LOC4335227 or lcl_NC_029259.1_prot_XP_015633459.1_557

9. Ru5P kinase (Ru5PK_h), EC 2.7.1.19
   Adenosine 5-triphosphate + Ribulose 5-phosphate => Adenosine 5-diphosphate + H+, proton + Ribulose 1,5-bisphosphate  (chloroplast)
   Genes: LOC4330413 or LOC9268984 or lcl_NC_029257.1_prot_XP_015625719.1_3594 or lcl_NC_029259.1_prot_XP_015635122.1_2747

10. ATP:3-phospho-D-glycerate 1-phosphotransferase (R01512), EC 2.7.2.3
   Adenosine 5-triphosphate + 3-Phosphoglycerate <=> Adenosine 5-diphosphate + 3-Phospho-D-glyceroyl phosphate  (chloroplast)
   Genes: LOC4339204 or LOC9268592 or lcl_NC_029256.1_prot_XP_015622294.2_4286 or lcl_NC_029257.1_prot_XP_015625860.1_745 or lcl_NC_029260.1_prot_XP_015639410.1_2526 or lcl_NC_029261.1_prot_XP_015644193.1_2844

11. RuBisCO (RBC_h), EC 4.1.1.39
   H2O, water + CO2, carbon dioxide + Ribulose 1,5-bisphosphate => 2 H+, proton + 2 3-Phosphoglycerate + rubisco carboxylation/oxygenation constraint  (chloroplast)
   Genes: (lcl_NC_001320.1_prot_NP_039391.1_33 and At1g67090) or (lcl_NC_001320.1_prot_NP_039391.1_33 and At5g38410) or (lcl_NC_001320.1_prot_NP_039391.1_33 and At5g38420) or (lcl_NC_001320.1_prot_NP_039391.1_33 and At5g38430)